Organism: Saccharomyces cerevisiae S288C
Source: YMDB

Reactions of these enzymes among the pathway's metabolites:
1. PA(10:0/10:0) + Hydrogen Ion + Cytidine triphosphate => Pyrophosphate + CDP-DG(10:0/10:0); enzyme: Phosphatidate cytidylyltransferase (CDS1), Phosphatidate cytidylyltransferase, mitochondrial (TAM41)
2. CDP-DG(10:0/10:0) + Glycerol 3-phosphate => PGP(10:0/10:0) + hydron + Cytidine monophosphate; enzyme: CDP-diacylglycerol--glycerol-3-phosphate 3-phosphatidyltransferase (PGS1)
3. PGP(10:0/10:0) + water => phosphate + PG(10:0/10:0); enzyme: Phosphatidylglycerophosphatase GEP4, mitochondrial (GEP4)
4. PG(10:0/10:0) + CDP-DG(16:0/16:0) => Cytidine monophosphate + Hydrogen Ion + CL(10:0/10:0/22:1(11Z)/30:0); enzyme: Cardiolipin synthase (CRD1)
5. CL(10:0/10:0/22:1(11Z)/30:0) => 1-MLCL(0:0/16:0/16:0/16:0); enzyme: Cld1p (N1P9W4)
6. 2-MLCL(16:0/16:0/16:0/0:0) => CL(10:0/10:0/22:1(11Z)/30:0); enzyme: Taz1p (N1NWI7)

Proteins:
Probable 1-acyl-sn-glycerol-3-phosphate acyltransferase (SLC1, YDL052C, P33333); Glycerol-3-phosphate O-acyltransferase 1 (GPT1, YBL011W, P32784); Glycerol-3-phosphate O-acyltransferase 2 (GPT2, YKR067W, P36148); Lysophospholipid acyltransferase (ALE1, YOR175C, Q08548); CDP-diacylglycerol--glycerol-3-phosphate 3-phosphatidyltransferase (PGS1, YCL004W, P25578); Phosphatidate cytidylyltransferase (CDS1, YBR029C, P38221); Cardiolipin synthase (CRD1, YDL142C, Q07560); Lipase 5 (TGL5, YOR081C, Q12043); Lipase 4 (TGL4, YKR089C, P36165); Phosphatidylglycerophosphatase GEP4, mitochondrial (GEP4, YHR100C, P38812); Taz1p (N1NWI7); Cld1p (N1P9W4); Mitochondrial distribution and morphology protein 35 (MDM35, YKL053C-A, O60200); Mitochondrial distribution and morphology protein 10 (MDM10, YAL010C, P18409); Maintenance of mitochondrial morphology protein 1 (MMM1, YLL006W, P41800); Mitochondrial distribution and morphology protein 34 (MDM34, YGL219C, P53083); Phosphatidate cytidylyltransferase, mitochondrial (TAM41, YGR046W, P53230); Protein UPS1, mitochondrial (UPS1, YLR193C, Q05776); Lysophosphatidic acid:oleoyl-CoA acyltransferase 1 (LOA1, YPR139C, Q06508); Mitochondrial distribution and morphology protein 12 (MDM12, YOL009C, Q92328)

Metabolites:
Coenzyme A; Glycerol 3-phosphate; Pyrophosphate; LPA(16:0/0:0); Cytidine triphosphate; Palmityl-CoA; Dihydroxyacetone phosphate; Cytidine monophosphate; NADPH; NADP; hexadec-2-enoyl-CoA; palmitoyl-CoA; hydron; water; phosphate; PA(16:0/16:1(9Z)); CL(10:0/10:0/22:1(11Z)/30:0); 1-MLCL(0:0/16:0/16:0/16:0); 2-MLCL(16:0/16:0/16:0/0:0); CDP-DG(10:0/10:0); CDP-DG(16:0/16:0); PA(10:0/10:0); Glycerone phosphate; PG(10:0/10:0); PGP(10:0/10:0)

Pathway: Cardiolipin Biosynthesis CL(10:0/10:0/22:1(11Z)/30:0) (PW003683)